Nicotinate and nicotinamide metabolism in Dehalococcoides mccartyi DCMB5
Subsystem of Path2Models BMID000000142262, a genome-scale metabolic model of Dehalococcoides mccartyi DCMB5. It holds 14 reactions and 8 genes.
The model assigns no subsystems; reactions are grouped by the KEGG pathway of their KEGG reaction, so a group may be only a fragment of its pathway. Arrows are two-way because the pipeline did not curate directions.

- H(+) + hydrogen peroxide + Iminoaspartate ⇌ dioxygen + L-aspartate(1-) in the intracellular. L-aspartate:oxygen oxidoreductase (EC 1.4.3.16), encoded by dcmb_1241.
- H(+) + H(+) + Iminoaspartate + NADPH ⇌ L-aspartate(1-) + NADP(+) in the intracellular. L-aspartate:NADP+ oxidoreductase (deaminating) (EC 1.4.1.21), encoded by dcmb_1241.
- H(+) + H(+) + NADH(2-) + Iminoaspartate ⇌ L-aspartate(1-) + NAD(+) in the intracellular. L-aspartate:NAD+ oxidoreductase (deaminating) (EC 1.4.1.21), encoded by dcmb_1241.
- H2O + ATP + deamido-NAD(2-) + L-glutamine zwitterion ⇌ H(+) + diphosphate(3-) + AMP + NAD(+) + L-glutamate in the intracellular. Deamido-NAD+:L-glutamine amido-ligase (AMP-forming) (EC 6.3.1.5, 6.3.5.1), encoded by dcmb_1007.
- H(+) + ATP + beta-nicotinamide D-ribonucleotide ⇌ diphosphate(3-) + NAD(+) in the intracellular. ATP:nicotinamide-nucleotide adenylyltransferase (EC 2.7.7.1, 2.7.7.18), encoded by dcmb_3.
- H(+) + NADP(+) + ADP ⇌ ATP + NAD(+) in the intracellular. ATP:NAD+ 2'-phosphotransferase (EC 2.7.1.23), encoded by dcmb_469.
- H(+) + diphosphate(3-) + AMP + NAD(+) ⇌ NH4(+) + ATP + deamido-NAD(2-) in the intracellular. deamido-NAD+:ammonia ligase (AMP-forming) (EC 6.3.1.5, 6.3.5.1), encoded by dcmb_1007.
- H(+) + nicotinate beta-D-ribonucleotide + ATP ⇌ diphosphate(3-) + deamido-NAD(2-) in the intracellular. ATP:nicotinamide-nucleotide adenylyltransferase (EC 2.7.7.1, 2.7.7.18), encoded by dcmb_3.
- 2 H(+) + 5-phosphoribosyl diphosphate + quinolinate(2-) ⇌ diphosphate(3-) + CO(2) + nicotinate beta-D-ribonucleotide in the intracellular. Nicotinate-nucleotide:pyrophosphate phosphoribosyltransferase (carboxylating) (EC 2.4.2.19), encoded by dcmb_1240.
- nicotinate beta-D-ribonucleotide + H2O ⇌ beta-D-ribosylnicotinate + phosphate in the intracellular. Nicotinate D-ribonucleotide phosphohydrolase (EC 3.1.3.5), encoded by dcmb_766.
- H(+) + nicotinate + 5-phosphoribosyl diphosphate ⇌ diphosphate(3-) + nicotinate beta-D-ribonucleotide in the intracellular. Nicotinate D-ribonucleotide:diphosphate phosphoribosyltransferase (EC 2.4.2.11), encoded by dcmb_1277.
- NADPH + NAD(+) ⇌ NADH(2-) + NADP(+) in the intracellular. NADPH:NAD+ oxidoreductase (EC 1.6.1.1, 1.6.1.2), encoded by dcmb_469.
- Iminoaspartate + glycerone phosphate ⇌ 2 H2O + quinolinate(2-) + phosphate in the intracellular. glycerone phosphate:iminosuccinate alkyltransferase (cyclizing) (EC 2.5.1.72), encoded by dcmb_1478.
- H2O + beta-nicotinamide D-ribonucleotide ⇌ beta-nicotinamide D-riboside + phosphate in the intracellular. Nicotinamide ribonucleotide phosphohydrolase (EC 3.1.3.5), encoded by dcmb_766.